AGORA2 Blautia nov ERR2221370: Lysine metabolism
Organism: Blautia nov ERR2221370
6 reactions and 7 genes.

1. N-acetyl-L,L-diaminopimelate deacetylase (DAPDA), EC 3.5.1.47
   Water + N6-Acetyl-LL-2,6-diaminoheptanedioate <=> LL-2,6-Diaminoheptanedioate + Acetate  (cytosol)
   Genes: ERR2221370.contigs.RAST.CDS.3110

2. L,L-diaminopimelate aminotransferase (26DAPLLAT), EC 2.6.1.83
   LL-2,6-Diaminoheptanedioate + 2-Oxoglutarate <=> L-glutamate + Water + proton + 2,3,4,5-Tetrahydrodipicolinate  (cytosol)
   Genes: ERR2221370.contigs.RAST.CDS.483

3. diaminopimelate epimerase (DAPE), EC 5.1.1.7
   LL-2,6-Diaminoheptanedioate <=> meso-2,6-Diaminoheptanedioate  (cytosol)
   Genes: ERR2221370.contigs.RAST.CDS.758 or ERR2221370.contigs.RAST.CDS.2105

4. diaminopimelate decarboxylase (DAPDC), EC 4.1.1.20
   meso-2,6-Diaminoheptanedioate + proton => Carbon dioxide + L-lysine  (cytosol)
   Genes: ERR2221370.contigs.RAST.CDS.2232

5. lysine decarboxylase (LYSDC), EC 4.1.1.18
   proton + L-lysine => 1,5-Diaminopentane + Carbon dioxide  (cytosol)
   Genes: ERR2221370.contigs.RAST.CDS.2148 or ERR2221370.contigs.RAST.CDS.727

6. L-2-Amino-6-oxopimelate conversion to 2,3,4,5-Tetrahydrodipicolinate (spontaneous) (L2A6ODs)
   L-2-Amino-6-oxopimelate => Water + proton + 2,3,4,5-Tetrahydrodipicolinate  (cytosol)